EMBL GEMs Bacteroides coprosuis DSM 18011: Amino Acid Metabolism
Organism: Bacteroides coprosuis DSM 18011
4 reactions and 3 genes.
The model file names no subsystems; reactions are grouped by the subsystem or pathway that their identifiers have in BiGG, VMH, KEGG or MetaCyc, so a group may be only a fragment of its pathway.

- L-Aspartate 4-semialdehyde + H+ + Nicotinamide adenine dinucleotide phosphate - reduced + Putrescine -> H2O + Nicotinamide adenine dinucleotide phosphate + Carboxyspermidine in the cytosol. Carboxyspermidine dehydrogenase (EC 1.5.1.43), encoded by WP_006745544.1.
- H+ + Carboxyspermidine -> CO2 + Spermidine in the cytosol. Carboxynorspermidine decarboxylase (EC 4.1.1.96), encoded by WP_006744297.1.
- L-Glutamate 5-semialdehyde + H2O + Nicotinamide adenine dinucleotide -> L-Glutamate + 2 H+ + Nicotinamide adenine dinucleotide - reduced in the cytosol. PUTA3 (EC 1.2.1.88), encoded by WP_040310128.1.
- L-Homoserine + O-Phospho-L-serine -> O-Phospho-L-homoserine + L-Serine in the cytosol. Phosphoserine:homoserine phosphotransferase, no gene assigned.

Genes: WP_006744297.1, WP_006745544.1, WP_040310128.1